Folate metabolism in Blautia torques ERR1022291
Subsystem of AGORA2 Blautia torques ERR1022291, a genome-scale metabolic model of Blautia torques ERR1022291, version 2.01. It holds 20 reactions and 13 genes.

1. 4-amino-4-deoxychorismate synthase, EC 2.6.1.85
   chorismate + L-glutamine -> 4-amino-4-deoxychorismate + L-glutamate  (cytosol)
   Genes: ERR1022291.contigs.RAST.CDS.828

2. dihydrofolate synthase, EC 6.3.2.12
   ATP + Dihydropteroate + L-glutamate -> ADP + 7,8-Dihydrofolate + proton + hydrogenphosphate  (cytosol)
   Genes: (ERR1022291.contigs.RAST.CDS.2948 or ERR1022291.contigs.RAST.CDS.1970) and (ERR1022291.contigs.RAST.CDS.2948 or ERR1022291.contigs.RAST.CDS.1970)

3. dihydrofolate reductase, EC 1.5.1.3
   7,8-Dihydrofolate + Nicotinamide adenine dinucleotide phosphate <-> Folate + Nicotinamide adenine dinucleotide phosphate - reduced  (cytosol)
   Genes: ERR1022291.contigs.RAST.CDS.1128

4. Dihydrofolate Reductase, EC 1.5.1.3
   7,8-Dihydrofolate + proton + Nicotinamide adenine dinucleotide phosphate - reduced <-> Nicotinamide adenine dinucleotide phosphate + 5,6,7,8-Tetrahydrofolate  (cytosol)
   Genes: ERR1022291.contigs.RAST.CDS.1128

5. TetrahydrofolateL-glutamate gamma-ligase (ADP-forming), EC 6.3.2.17
   ATP + L-glutamate + 5,6,7,8-Tetrahydrofolate -> ADP + proton + hydrogenphosphate + Tetrahydrofolyl-[Glu](2)  (cytosol)
   Genes: (ERR1022291.contigs.RAST.CDS.2948 or ERR1022291.contigs.RAST.CDS.1970) and (ERR1022291.contigs.RAST.CDS.1970 or ERR1022291.contigs.RAST.CDS.2948)

6. Formate-Tetrahydrofolate Ligase, EC 6.3.2.17
   ATP + Formate + 5,6,7,8-Tetrahydrofolate -> 10-Formyltetrahydrofolate + ADP + hydrogenphosphate  (cytosol)
   Genes: ERR1022291.contigs.RAST.CDS.2741

7. Folylpolyglutamate Synthetase (10Fthf), EC 6.3.2.17
   10-Formyltetrahydrofolate + ATP + 4 L-glutamate -> 10-formyltetrahydrofolate-[Glu](5) + ADP + 3 Water + proton + hydrogenphosphate  (cytosol)
   Genes: (ERR1022291.contigs.RAST.CDS.1970 or ERR1022291.contigs.RAST.CDS.2948) and (ERR1022291.contigs.RAST.CDS.2948 or ERR1022291.contigs.RAST.CDS.1970)

8. Methenyltetrahydrofolate Cyclohydrolase, EC 3.5.4.9
   Water + 5,10-Methenyltetrahydrofolate <-> 10-Formyltetrahydrofolate + proton  (cytosol)
   Genes: ERR1022291.contigs.RAST.CDS.2741 or (ERR1022291.contigs.RAST.CDS.2740 and ERR1022291.contigs.RAST.CDS.2740)

9. alkaline phosphatase (Dihydroneopterin), EC 3.1.3.1
   7,8-dihydroneopterin 3-triphosphate(4-) + 3 Water -> Dihydroneopterin + 2 proton + 3 hydrogenphosphate  (cytosol)
   Genes: ERR1022291.contigs.RAST.CDS.2946

10. Meso-diaminopimelate D-dehydrogenase, EC 1.4.1.16
   meso-2,6-Diaminoheptanedioate + Water + Nicotinamide adenine dinucleotide phosphate <-> proton + L-2-Amino-6-oxopimelate + Nicotinamide adenine dinucleotide phosphate - reduced + Ammonium  (cytosol)
   Genes: ERR1022291.contigs.RAST.CDS.773

11. dihydropteroate synthase, EC 2.5.1.15
   2-Amino-4-hydroxy-6-hydroxymethyl-7,8-dihydropteridine + 4-Aminobenzoate -> Dihydropteroate + Water  (cytosol)
   Genes: ERR1022291.contigs.RAST.CDS.2945

12. 5-Formethyltetrahydrofolate Cyclo-Ligase, EC 6.3.3.2
   5-formyltetrahydrofolate(2-) + ATP -> ADP + 5,10-Methenyltetrahydrofolate + hydrogenphosphate  (cytosol)
   Genes: ERR1022291.contigs.RAST.CDS.68

13. Methylenetetrahydrofolate Dehydrogenase (NADP), EC 1.5.1.5
   5,10-Methylenetetrahydrofolate + Nicotinamide adenine dinucleotide phosphate <-> 5,10-Methenyltetrahydrofolate + Nicotinamide adenine dinucleotide phosphate - reduced  (cytosol)
   Genes: ERR1022291.contigs.RAST.CDS.2740 and ERR1022291.contigs.RAST.CDS.2740

14. 2-amino-4-hydroxy-6-hydroxymethyldihydropteridine diphosphokinase, EC 2.7.6.3
   2-Amino-4-hydroxy-6-hydroxymethyl-7,8-dihydropteridine + ATP -> 2-Amino-4-hydroxy-6-hydroxymethyl-7,8-dihydropteridine diphosphate + AMP + proton  (cytosol)
   Genes: ERR1022291.contigs.RAST.CDS.2944

15. dihydropteroate synthase, EC 2.5.1.15
   2-Amino-4-hydroxy-6-hydroxymethyl-7,8-dihydropteridine diphosphate + 4-Aminobenzoate -> Dihydropteroate + Diphosphate  (cytosol)
   Genes: ERR1022291.contigs.RAST.CDS.2945

16. methylenetetrahydrofolate reductase NADPH2, EC 1.5.1.20
   5-Methyltetrahydrofolate + Nicotinamide adenine dinucleotide phosphate <-> 2 proton + 5,10-Methylenetetrahydrofolate + Nicotinamide adenine dinucleotide phosphate - reduced  (cytosol)
   Genes: ERR1022291.contigs.RAST.CDS.870

17. GTP 7, 8-8, 9-Dihydrolase, EC 3.5.4.16
   GTP + Water -> Formamidopyrimidine nucleoside triphosphate  (cytosol)
   Genes: ERR1022291.contigs.RAST.CDS.2947

18. Formamidopyrimidine Nucleoside Triphosphate 7, 8-8, 9-Dihydrolase, EC 3.5.4.16
   Formamidopyrimidine nucleoside triphosphate + Water -> 2,5-Diaminopyrimidine nucleoside triphosphate + Formate + proton  (cytosol)
   Genes: ERR1022291.contigs.RAST.CDS.2947

19. GTP 7, 8-8, 9-Dihydrolase, EC 3.5.4.16
   2,5-Diaminopyrimidine nucleoside triphosphate -> 2,5-Diamino-6-(5-triphosphoryl-3,4-trihydroxy-2-oxopentyl)- amino-4-oxopyrimidine  (cytosol)
   Genes: ERR1022291.contigs.RAST.CDS.2947

20. 2-Amino-4-Hydroxy-6- (Erythro-1, 2, 3-Trihydroxypropyl) Dihydropteridine Triphosphate 7, 8-8, 9-Dihydrolase, EC 3.5.4.16
   7,8-dihydroneopterin 3-triphosphate(4-) + Water -> 2,5-Diamino-6-(5-triphosphoryl-3,4-trihydroxy-2-oxopentyl)- amino-4-oxopyrimidine  (cytosol)
   Genes: ERR1022291.contigs.RAST.CDS.2947

Genes: ERR1022291.contigs.RAST.CDS.828, ERR1022291.contigs.RAST.CDS.2946, ERR1022291.contigs.RAST.CDS.773, ERR1022291.contigs.RAST.CDS.1128, ERR1022291.contigs.RAST.CDS.2948, ERR1022291.contigs.RAST.CDS.1970, ERR1022291.contigs.RAST.CDS.2945, ERR1022291.contigs.RAST.CDS.68, ERR1022291.contigs.RAST.CDS.2741, ERR1022291.contigs.RAST.CDS.2944, ERR1022291.contigs.RAST.CDS.870, ERR1022291.contigs.RAST.CDS.2740, ERR1022291.contigs.RAST.CDS.2947